Biosynthesis of secondary metabolites - Entomomonas moraniae (part 1 of 2)
KEGG pathway emo01110
Organism: Entomomonas moraniae (Prokaryotes > Bacteria > other Gammaproteobacteria > Entomomonas)
The steps and any description are KEGG's general ones. This genome's genes are matched to them by orthology.
Class: Pathway map

## Valine/isoleucine biosynthesis, pyruvate => valine / 2-oxobutanoate => isoleucine (module M00019, complete in this genome)
1. Pyruvate <=> (S)-2-Acetolactate. (S)-2-Acetolactate + CO2 <=> 2 Pyruvate (R00226, EC 2.2.1.6). Catalysed by acetolactate synthase I/II/III large subunit: DM558_06855, DM558_11720; acetolactate synthase I/III small subunit: DM558_11715.
2. (S)-2-Acetolactate <=> 3-Hydroxy-3-methyl-2-oxobutanoic acid (R05071, EC 1.1.1.86). Catalysed by ketol-acid reductoisomerase: ilvC (DM558_07945), DM558_11710.
3. 3-Hydroxy-3-methyl-2-oxobutanoic acid <=> (R)-2,3-Dihydroxy-3-methylbutanoate. (R)-2,3-Dihydroxy-3-methylbutanoate + NADP+ <=> 3-Hydroxy-3-methyl-2-oxobutanoic acid + NADPH + H+ (R04440, EC 1.1.1.86). Catalysed by ketol-acid reductoisomerase: ilvC, DM558_11710.
- Alternative to steps 2-3: (S)-2-Acetolactate => (R)-2,3-Dihydroxy-3-methylbutanoate. (R)-2,3-Dihydroxy-3-methylbutanoate + NADP+ <=> (S)-2-Acetolactate + NADPH + H+ (R04439, EC 1.1.1.86). Catalysed by ketol-acid reductoisomerase: ilvC, DM558_11710.
4. (R)-2,3-Dihydroxy-3-methylbutanoate <=> 3-Methyl-2-oxobutanoic acid. (R)-2,3-Dihydroxy-3-methylbutanoate <=> 3-Methyl-2-oxobutanoic acid + H2O (R04441, EC 4.2.1.9). Catalysed by dihydroxy-acid dehydratase: DM558_11590.
5. 3-Methyl-2-oxobutanoic acid <=> L-Valine. L-Valine + 2-Oxoglutarate <=> 3-Methyl-2-oxobutanoic acid + L-Glutamate (R01214, EC 2.6.1.42). Catalysed by branched-chain amino acid aminotransferase: DM558_10325.
6. New starting compound: 2-Oxobutanoate <=> (S)-2-Aceto-2-hydroxybutanoate. Pyruvate + 2-Oxobutanoate <=> (S)-2-Aceto-2-hydroxybutanoate + CO2 (R08648, EC 2.2.1.6). Catalysed by acetolactate synthase I/II/III large subunit: DM558_06855, DM558_11720; acetolactate synthase I/III small subunit: DM558_11715.
7. (S)-2-Aceto-2-hydroxybutanoate <=> (R)-3-Hydroxy-3-methyl-2-oxopentanoate (R05069, EC 1.1.1.86). Catalysed by ketol-acid reductoisomerase: ilvC, DM558_11710.
8. (R)-3-Hydroxy-3-methyl-2-oxopentanoate <=> (R)-2,3-Dihydroxy-3-methylpentanoate. (R)-2,3-Dihydroxy-3-methylpentanoate + NADP+ <=> (R)-3-Hydroxy-3-methyl-2-oxopentanoate + NADPH + H+ (R05068, EC 1.1.1.86). Catalysed by ketol-acid reductoisomerase: ilvC, DM558_11710.
9. (R)-2,3-Dihydroxy-3-methylpentanoate <=> (S)-3-Methyl-2-oxopentanoic acid. (R)-2,3-Dihydroxy-3-methylpentanoate <=> (S)-3-Methyl-2-oxopentanoic acid + H2O (R05070, EC 4.2.1.9). Catalysed by dihydroxy-acid dehydratase: DM558_11590.
10. (S)-3-Methyl-2-oxopentanoic acid <=> L-Isoleucine. L-Isoleucine + 2-Oxoglutarate <=> (S)-3-Methyl-2-oxopentanoic acid + L-Glutamate (R02199, EC 2.6.1.42). Catalysed by branched-chain amino acid aminotransferase: DM558_10325.

## Histidine biosynthesis, PRPP => histidine (module M00026, complete in this genome)
1. 5-Phospho-alpha-D-ribose 1-diphosphate <=> 1-(5-Phospho-D-ribosyl)-ATP. 1-(5-Phospho-D-ribosyl)-ATP + Diphosphate <=> ATP + 5-Phospho-alpha-D-ribose 1-diphosphate (R01071, EC 2.4.2.17). Catalysed by ATP phosphoribosyltransferase: DM558_01820; ATP phosphoribosyltransferase regulatory subunit: DM558_04260.
2. 1-(5-Phospho-D-ribosyl)-ATP <=> Phosphoribosyl-AMP. 1-(5-Phospho-D-ribosyl)-ATP + H2O <=> Phosphoribosyl-AMP + Diphosphate (R04035, EC 3.6.1.31). Catalysed by phosphoribosyl-ATP pyrophosphohydrolase: DM558_00230.
3. Phosphoribosyl-AMP <=> 5-(5-Phospho-D-ribosylaminoformimino)-1-(5-phosphoribosyl)-imidazole-4-carboxamide. Phosphoribosyl-AMP + H2O <=> 5-(5-Phospho-D-ribosylaminoformimino)-1-(5-phosphoribosyl)-imidazole-4-carboxamide (R04037, EC 3.5.4.19). Catalysed by phosphoribosyl-AMP cyclohydrolase: DM558_00235.
4. 5-(5-Phospho-D-ribosylaminoformimino)-1-(5-phosphoribosyl)-imidazole-4-carboxamide <=> N-(5'-Phospho-D-1'-ribulosylformimino)-5-amino-1-(5''-phospho-D-ribosyl)-4-imidazolecarboxamide (R04640, EC 5.3.1.16). Catalysed by phosphoribosylformimino-5-aminoimidazole carboxamide ribotide isomerase: hisA (DM558_12840).
5. N-(5'-Phospho-D-1'-ribulosylformimino)-5-amino-1-(5''-phospho-D-ribosyl)-4-imidazolecarboxamide <=> D-erythro-1-(Imidazol-4-yl)glycerol 3-phosphate. N-(5'-Phospho-D-1'-ribulosylformimino)-5-amino-1-(5''-phospho-D-ribosyl)-4-imidazolecarboxamide + L-Glutamine <=> D-erythro-1-(Imidazol-4-yl)glycerol 3-phosphate + 1-(5'-Phosphoribosyl)-5-amino-4-imidazolecarboxamide + L-Glutamate (R04558, EC 4.3.2.10). Catalysed by imidazole glycerol-phosphate synthase subunit HisF: hisF (DM558_12835); imidazole glycerol-phosphate synthase subunit HisH: hisH (DM558_12845).
6. D-erythro-1-(Imidazol-4-yl)glycerol 3-phosphate <=> 3-(Imidazol-4-yl)-2-oxopropyl phosphate. D-erythro-1-(Imidazol-4-yl)glycerol 3-phosphate <=> 3-(Imidazol-4-yl)-2-oxopropyl phosphate + H2O (R03457, EC 4.2.1.19). Catalysed by imidazoleglycerol-phosphate dehydratase: hisB (DM558_12850).
7. 3-(Imidazol-4-yl)-2-oxopropyl phosphate <=> L-Histidinol phosphate. L-Histidinol phosphate + 2-Oxoglutarate <=> 3-(Imidazol-4-yl)-2-oxopropyl phosphate + L-Glutamate (R03243, EC 2.6.1.9). Catalysed by histidinol-phosphate aminotransferase: DM558_01830.
8. L-Histidinol phosphate <=> L-Histidinol. L-Histidinol phosphate + H2O <=> L-Histidinol + Orthophosphate (R03013, EC 3.1.3.15). Catalysed by histidinol-phosphatase: DM558_09175.
9. L-Histidinol <=> L-Histidinal. L-Histidinol + NAD+ <=> L-Histidinal + NADH + H+ (R03012, EC 1.1.1.23). Catalysed by histidinol dehydrogenase: hisD (DM558_01825).
10. L-Histidinal <=> L-Histidine. L-Histidinal + H2O + NAD+ <=> L-Histidine + NADH + H+ (R01163, EC 1.1.1.23). Catalysed by histidinol dehydrogenase: hisD.

## Ubiquinone biosynthesis, prokaryotes, chorismate (+ polyprenyl-PP) => ubiquinol (module M00117, complete in this genome)
1. Chorismate <=> 4-Hydroxybenzoate. 4-Hydroxybenzoate + Pyruvate <=> Chorismate (R01302, EC 4.1.3.40). Catalysed by chorismate lyase: DM558_11550.
2. 4-Hydroxybenzoate + all-trans-Polyprenyl diphosphate <=> 4-Hydroxy-3-polyprenylbenzoate. all-trans-Polyprenyl diphosphate + 4-Hydroxybenzoate <=> 4-Hydroxy-3-polyprenylbenzoate + Diphosphate (R05000, EC 2.5.1.39). Catalysed by 4-hydroxybenzoate polyprenyltransferase: DM558_11740.
3. 4-Hydroxy-3-polyprenylbenzoate <=> 2-Polyprenylphenol. 2-Polyprenylphenol + CO2 <=> 4-Hydroxy-3-polyprenylbenzoate (R04985, EC 4.1.1.98). Catalysed by 4-hydroxy-3-polyprenylbenzoate decarboxylase: DM558_14020; flavin prenyltransferase: DM558_13505.
4. 2-Polyprenylphenol <=> 2-Polyprenyl-6-hydroxyphenol. 2-Polyprenylphenol + NADPH + H+ + Oxygen <=> 2-Polyprenyl-6-hydroxyphenol + NADP+ + H2O (R08768, EC 1.14.13.240). Catalysed by 2-polyprenylphenol 6-hydroxylase: DM558_03645.
5. 2-Polyprenyl-6-hydroxyphenol <=> 2-Polyprenyl-6-methoxyphenol. 2-Polyprenyl-6-hydroxyphenol + S-Adenosyl-L-methionine <=> 2-Polyprenyl-6-methoxyphenol + S-Adenosyl-L-homocysteine (R08769, EC 2.1.1.222). Catalysed by 2-polyprenyl-6-hydroxyphenyl methylase / 3-demethylubiquinone-9 3-methyltransferase: ubiG (DM558_07865).
6. 2-Polyprenyl-6-methoxyphenol <=> 2-Methoxy-6-all-trans-polyprenyl-1,4-benzoquinol. 2-Polyprenyl-6-methoxyphenol + Oxygen <=> 2-Methoxy-6-all-trans-polyprenyl-1,4-benzoquinol + H2O (R12658, EC 1.14.13.-). Catalysed by 2-octaprenyl-6-methoxyphenol hydroxylase: DM558_03035.
7. 2-Methoxy-6-all-trans-polyprenyl-1,4-benzoquinol <=> 5-Methoxy-2-methyl-3-(all-trans-polyprenyl)benzene-1,4-diol. S-Adenosyl-L-methionine + 2-Methoxy-6-all-trans-polyprenyl-1,4-benzoquinol <=> S-Adenosyl-L-homocysteine + 5-Methoxy-2-methyl-3-(all-trans-polyprenyl)benzene-1,4-diol (R09737, EC 2.1.1.201). Catalysed by demethylmenaquinone methyltransferase / 2-methoxy-6-polyprenyl-1,4-benzoquinol methylase: ubiE (DM558_00250).
8. 5-Methoxy-2-methyl-3-(all-trans-polyprenyl)benzene-1,4-diol <=> 3-Demethylubiquinol. 5-Methoxy-2-methyl-3-(all-trans-polyprenyl)benzene-1,4-diol + Reduced acceptor + Oxygen <=> 3-Demethylubiquinol + Acceptor + H2O (R12067, EC 1.14.99.60). Catalysed by 3-demethoxyubiquinol 3-hydroxylase: coq7 (DM558_14355).
9. 3-Demethylubiquinol <=> Ubiquinol. S-Adenosyl-L-methionine + 3-Demethylubiquinol <=> S-Adenosyl-L-homocysteine + Ubiquinol (R12657, EC 2.1.1.64). Catalysed by 2-polyprenyl-6-hydroxyphenyl methylase / 3-demethylubiquinone-9 3-methyltransferase: ubiG.

## Ubiquinone biosynthesis, O2-independent, prokaryotes, chorismate (+ polyprenyl-PP) => ubiquinol (module M00989, complete in this genome)
1. Chorismate <=> 4-Hydroxybenzoate. Reaction R01302 (DM558_11550), as in step 1 of module M00117.
2. 4-Hydroxybenzoate + all-trans-Polyprenyl diphosphate <=> 4-Hydroxy-3-polyprenylbenzoate. Reaction R05000 (DM558_11740), as in step 2 of module M00117.
3. 4-Hydroxy-3-polyprenylbenzoate <=> 2-Polyprenylphenol. Reaction R04985 (DM558_14020, DM558_13505), as in step 3 of module M00117.
4. 2-Polyprenylphenol <=> 2-Polyprenyl-6-hydroxyphenol. 2-Polyprenylphenol + Prephenate + Acceptor <=> 2-Polyprenyl-6-hydroxyphenol + Phenylpyruvate + CO2 + Reduced acceptor (R13439, EC 1.97.1.15). Catalysed by 2-(all-trans-polyprenyl)phenol 6-hydroxylase (prephenate) UbiU: DM558_06060; 2-(all-trans-polyprenyl)phenol 6-hydroxylase (prephenate) UbiV: DM558_06055.
5. 2-Polyprenyl-6-hydroxyphenol <=> 2-Polyprenyl-6-methoxyphenol. Reaction R08769 (ubiG), as in step 5 of module M00117.
6. 2-Polyprenyl-6-methoxyphenol <=> 2-Methoxy-6-all-trans-polyprenyl-1,4-benzoquinol. 2-Polyprenyl-6-methoxyphenol + Prephenate + Acceptor <=> 2-Methoxy-6-all-trans-polyprenyl-1,4-benzoquinol + Phenylpyruvate + CO2 + Reduced acceptor (R13440, EC 1.97.1.15). Catalysed by 2-(all-trans-polyprenyl)phenol 6-hydroxylase (prephenate) UbiU: DM558_06060; 2-(all-trans-polyprenyl)phenol 6-hydroxylase (prephenate) UbiV: DM558_06055.
7. 2-Methoxy-6-all-trans-polyprenyl-1,4-benzoquinol <=> 5-Methoxy-2-methyl-3-(all-trans-polyprenyl)benzene-1,4-diol. Reaction R09737 (ubiE), as in step 7 of module M00117.
8. 5-Methoxy-2-methyl-3-(all-trans-polyprenyl)benzene-1,4-diol <=> 3-Demethylubiquinol. 5-Methoxy-2-methyl-3-(all-trans-polyprenyl)benzene-1,4-diol + Prephenate + Acceptor <=> 3-Demethylubiquinol + Phenylpyruvate + CO2 + Reduced acceptor (R13441, EC 1.97.1.15). Catalysed by 2-(all-trans-polyprenyl)phenol 6-hydroxylase (prephenate) UbiU: DM558_06060; 2-(all-trans-polyprenyl)phenol 6-hydroxylase (prephenate) UbiV: DM558_06055.
9. 3-Demethylubiquinol <=> Ubiquinol. Reaction R12657 (ubiG), as in step 9 of module M00117.

## Shikimate pathway, phosphoenolpyruvate + erythrose-4P => chorismate (module M00022, complete in this genome)
1. Phosphoenolpyruvate + D-Erythrose 4-phosphate <=> 2-Dehydro-3-deoxy-D-arabino-heptonate 7-phosphate. Phosphoenolpyruvate + D-Erythrose 4-phosphate + H2O <=> 2-Dehydro-3-deoxy-D-arabino-heptonate 7-phosphate + Orthophosphate (R01826, EC 2.5.1.54). Catalysed by 3-deoxy-7-phosphoheptulonate synthase: DM558_10670.
2. 2-Dehydro-3-deoxy-D-arabino-heptonate 7-phosphate <=> 3-Dehydroquinate. 2-Dehydro-3-deoxy-D-arabino-heptonate 7-phosphate <=> 3-Dehydroquinate + Orthophosphate (R03083, EC 4.2.3.4). Catalysed by 3-dehydroquinate synthase: DM558_02270.
3. 3-Dehydroquinate <=> 3-Dehydroshikimate. 3-Dehydroquinate <=> 3-Dehydroshikimate + H2O (R03084, EC 4.2.1.10). Catalysed by 3-dehydroquinate dehydratase II: aroQ (DM558_08750).
4. 3-Dehydroshikimate <=> Shikimate. Shikimate + NADP+ <=> 3-Dehydroshikimate + NADPH + H+ (R02413, EC 1.1.1.25). Catalysed by shikimate dehydrogenase: DM558_11965.
5. Shikimate <=> Shikimate 3-phosphate. ATP + Shikimate <=> ADP + Shikimate 3-phosphate (R02412, EC 2.7.1.71). Catalysed by shikimate kinase: aroK (DM558_02265).
6. Shikimate 3-phosphate <=> 5-O-(1-Carboxyvinyl)-3-phosphoshikimate. Phosphoenolpyruvate + Shikimate 3-phosphate <=> Orthophosphate + 5-O-(1-Carboxyvinyl)-3-phosphoshikimate (R03460, EC 2.5.1.19). Catalysed by cyclohexadieny/prephenate dehydrogenase / 3-phosphoshikimate 1-carboxyvinyltransferase: DM558_04860.
7. 5-O-(1-Carboxyvinyl)-3-phosphoshikimate <=> Chorismate. 5-O-(1-Carboxyvinyl)-3-phosphoshikimate <=> Chorismate + Orthophosphate (R01714, EC 4.2.3.5). Catalysed by chorismate synthase: DM558_15025.

## Tryptophan biosynthesis, chorismate => tryptophan (module M00023, complete in this genome)
1. Chorismate <=> Anthranilate. Chorismate + Ammonia <=> Anthranilate + Pyruvate + H2O (R00985, EC 4.1.3.27). Catalysed by anthranilate synthase component I: DM558_11850; anthranilate synthase component II: DM558_11845. Alternatively: Chorismate + L-Glutamine <=> Anthranilate + Pyruvate + L-Glutamate (R00986, EC 4.1.3.27). Catalysed by anthranilate synthase component I: DM558_11850; anthranilate synthase component II: DM558_11845.
2. Anthranilate <=> N-(5-Phospho-D-ribosyl)anthranilate. N-(5-Phospho-D-ribosyl)anthranilate + Diphosphate <=> Anthranilate + 5-Phospho-alpha-D-ribose 1-diphosphate (R01073, EC 2.4.2.18). Catalysed by anthranilate phosphoribosyltransferase: trpD (DM558_11840).
3. N-(5-Phospho-D-ribosyl)anthranilate <=> 1-(2-Carboxyphenylamino)-1-deoxy-D-ribulose 5-phosphate (R03509, EC 5.3.1.24). Catalysed by phosphoribosylanthranilate isomerase: DM558_05745.
4. 1-(2-Carboxyphenylamino)-1-deoxy-D-ribulose 5-phosphate <=> Indoleglycerol phosphate. 1-(2-Carboxyphenylamino)-1-deoxy-D-ribulose 5-phosphate <=> Indoleglycerol phosphate + CO2 + H2O (R03508, EC 4.1.1.48). Catalysed by indole-3-glycerol phosphate synthase: trpC (DM558_11835).
5. Indoleglycerol phosphate <=> L-Tryptophan. L-Serine + Indoleglycerol phosphate <=> L-Tryptophan + D-Glyceraldehyde 3-phosphate + H2O (R02722, EC 4.2.1.20). Catalysed by tryptophan synthase alpha chain: DM558_11810; tryptophan synthase beta chain: trpB (DM558_11805).

## Threonine biosynthesis, aspartate => homoserine => threonine (module M00018, complete in this genome)
1. L-Aspartate <=> 4-Phospho-L-aspartate. ATP + L-Aspartate <=> ADP + 4-Phospho-L-aspartate (R00480, EC 2.7.2.4). Catalysed by aspartate kinase: DM558_06590.
2. 4-Phospho-L-aspartate <=> L-Aspartate 4-semialdehyde. L-Aspartate 4-semialdehyde + Orthophosphate + NADP+ <=> 4-Phospho-L-aspartate + NADPH + H+ (R02291, EC 1.2.1.11). Catalysed by aspartate-semialdehyde dehydrogenase: asd (DM558_05560).
3. L-Aspartate 4-semialdehyde <=> L-Homoserine. L-Homoserine + NAD+ <=> L-Aspartate 4-semialdehyde + NADH + H+ (R01773, EC 1.1.1.3). Catalysed by homoserine dehydrogenase: DM558_09025. Alternatively: L-Homoserine + NADP+ <=> L-Aspartate 4-semialdehyde + NADPH + H+ (R01775, EC 1.1.1.3). Catalysed by homoserine dehydrogenase: DM558_09025.
4. L-Homoserine <=> O-Phospho-L-homoserine. ATP + L-Homoserine <=> ADP + O-Phospho-L-homoserine (R01771, EC 2.7.1.39). Catalysed by phosphoserine / homoserine phosphotransferase: thrH (DM558_06460).
5. O-Phospho-L-homoserine <=> L-Threonine. O-Phospho-L-homoserine + H2O <=> L-Threonine + Orthophosphate (R01466, EC 4.2.3.1). Catalysed by threonine synthase: DM558_09020.

## Pantothenate biosynthesis, valine/L-aspartate => pantothenate (module M00119, complete in this genome)
1. L-Valine <=> 3-Methyl-2-oxobutanoic acid. Reaction R01214 (DM558_10325), as in step 5 of module M00019.
2. 3-Methyl-2-oxobutanoic acid <=> 2-Dehydropantoate. 5,10-Methylenetetrahydrofolate + 3-Methyl-2-oxobutanoic acid + H2O <=> Tetrahydrofolate + 2-Dehydropantoate (R01226, EC 2.1.2.11). Catalysed by 3-methyl-2-oxobutanoate hydroxymethyltransferase: panB (DM558_04245).
3. 2-Dehydropantoate <=> (R)-Pantoate. (R)-Pantoate + NADP+ <=> 2-Dehydropantoate + NADPH + H+ (R02472, EC 1.1.1.169). Catalysed by 2-dehydropantoate 2-reductase: DM558_09850.
4. New starting compound: L-Aspartate <=> beta-Alanine. L-Aspartate <=> beta-Alanine + CO2 (R00489, EC 4.1.1.11). Catalysed by aspartate 1-decarboxylase: DM558_08925.
5. (R)-Pantoate + beta-Alanine <=> Pantothenate. ATP + (R)-Pantoate + beta-Alanine <=> AMP + Diphosphate + Pantothenate (R02473, EC 6.3.2.1). Catalysed by pantoate--beta-alanine ligase: DM558_10830.

## Leucine biosynthesis, 2-oxoisovalerate => 2-oxoisocaproate (module M00432, complete in this genome)
1. 3-Methyl-2-oxobutanoic acid + Acetyl-CoA <=> alpha-Isopropylmalate. alpha-Isopropylmalate + CoA <=> Acetyl-CoA + 3-Methyl-2-oxobutanoic acid + H2O (R01213, EC 2.3.3.13). Catalysed by 2-isopropylmalate synthase: leuA (DM558_15380).
2. alpha-Isopropylmalate <=> (2R,3S)-3-Isopropylmalate. alpha-Isopropylmalate <=> 2-Isopropylmaleate + H2O (R03968, EC 4.2.1.33). Catalysed by 3-isopropylmalate/(R)-2-methylmalate dehydratase large subunit: leuC (DM558_02545), leuC (DM558_05580); 3-isopropylmalate/(R)-2-methylmalate dehydratase small subunit: leuD (DM558_02540), leuD (DM558_05575). Then: (2R,3S)-3-Isopropylmalate <=> 2-Isopropylmaleate + H2O (R04001, EC 4.2.1.33). Catalysed by 3-isopropylmalate/(R)-2-methylmalate dehydratase large subunit: leuC; 3-isopropylmalate/(R)-2-methylmalate dehydratase small subunit: leuD.
3. (2R,3S)-3-Isopropylmalate => 4-Methyl-2-oxopentanoate. (2R,3S)-3-Isopropylmalate + NAD+ <=> (2S)-2-Isopropyl-3-oxosuccinate + NADH + H+ (R04426, EC 1.1.1.85). Catalysed by 3-isopropylmalate dehydrogenase: leuB (DM558_05565). Then: 4-Methyl-2-oxopentanoate + CO2 <=> (2S)-2-Isopropyl-3-oxosuccinate (R01652). Non-enzymatic.

## dTDP-L-Rha biosynthesis, Glc-1P => dTDP-L-Rha (module M00793, complete in this genome)
1. D-Glucose 1-phosphate <=> dTDP-glucose. dTTP + D-Glucose 1-phosphate <=> Diphosphate + dTDP-glucose (R02328, EC 2.7.7.24). Catalysed by glucose-1-phosphate thymidylyltransferase: rfbA (DM558_06850).
2. dTDP-glucose <=> dTDP-4-oxo-6-deoxy-D-glucose. dTDP-glucose <=> dTDP-4-oxo-6-deoxy-D-glucose + H2O (R06513, EC 4.2.1.46). Catalysed by dTDP-glucose 4,6-dehydratase: rfbB (DM558_08135).
3. dTDP-4-oxo-6-deoxy-D-glucose <=> dTDP-4-dehydro-beta-L-rhamnose (R06514, EC 5.1.3.13). Catalysed by dTDP-4-dehydrorhamnose 3,5-epimerase: rfbC (DM558_08125).
4. dTDP-4-dehydro-beta-L-rhamnose <=> dTDP-L-rhamnose. dTDP-L-rhamnose + NADP+ <=> dTDP-4-dehydro-beta-L-rhamnose + NADPH + H+ (R02777, EC 1.1.1.133). Catalysed by dTDP-4-dehydrorhamnose reductase: DM558_08130, DM558_09955.

## Phenylalanine biosynthesis, chorismate => phenylpyruvate => phenylalanine (module M00024, complete in this genome)
1. Chorismate <=> Prephenate (R01715, EC 5.4.99.5). Catalysed by chorismate mutase / prephenate dehydratase: DM558_11405.
2. Prephenate <=> Phenylpyruvate. Prephenate <=> Phenylpyruvate + H2O + CO2 (R01373, EC 4.2.1.51, 4.2.1.91). Catalysed by cyclohexadienyl dehydratase: DM558_13340; chorismate mutase / prephenate dehydratase: DM558_11405.
3. Phenylpyruvate <=> L-Phenylalanine. L-Phenylalanine + 2-Oxoglutarate <=> Phenylpyruvate + L-Glutamate (R00694, EC 2.6.1.57, 2.6.1.9). Catalysed by histidinol-phosphate aminotransferase: DM558_01830; aromatic-amino-acid transaminase: DM558_05270, DM558_12090.

## Tyrosine biosynthesis, chorismate => arogenate => tyrosine (module M00040, complete in this genome)
1. Chorismate <=> Prephenate. Reaction R01715 (DM558_11405), as in step 1 of module M00024.
2. Prephenate <=> L-Arogenate. Oxaloacetate + L-Arogenate <=> L-Aspartate + Prephenate (R01731, EC 2.6.1.57). Catalysed by aromatic-amino-acid transaminase: DM558_05270, DM558_12090.
3. L-Arogenate <=> L-Tyrosine. L-Arogenate + NAD+ <=> L-Tyrosine + CO2 + NADH + H+ (R00732, EC 1.3.1.43). Catalysed by cyclohexadieny/prephenate dehydrogenase / 3-phosphoshikimate 1-carboxyvinyltransferase: DM558_04860.

## Cysteine biosynthesis, serine => cysteine (module M00021, complete in this genome)
1. L-Serine <=> O-Acetyl-L-serine. L-Serine + Acetyl-CoA <=> O-Acetyl-L-serine + CoA (R00586, EC 2.3.1.30). Catalysed by serine O-acetyltransferase: DM558_13770.
2. O-Acetyl-L-serine + Hydrogen sulfide <=> L-Cysteine. O-Acetyl-L-serine + Hydrogen sulfide <=> L-Cysteine + Acetate (R00897, EC 2.5.1.47). Catalysed by cysteine synthase: cysK (DM558_08040).

## Heme biosynthesis, plants and bacteria, glutamate => heme (module M00121, partly present)
1. L-Glutamate <=> L-Glutamyl-tRNA(Glu). tRNA(Glu) + L-Glutamate + ATP <=> L-Glutamyl-tRNA(Glu) + Diphosphate + AMP (R05578, EC 6.1.1.17). Catalysed by glutamyl-tRNA synthetase: DM558_11275.
2. L-Glutamyl-tRNA(Glu) <=> (S)-4-Amino-5-oxopentanoate. Reaction R04109. No gene is listed for this step.
3. (S)-4-Amino-5-oxopentanoate <=> 5-Aminolevulinate. Reaction R02272. No gene is listed for this step.
4. 5-Aminolevulinate <=> Porphobilinogen. 2 5-Aminolevulinate <=> Porphobilinogen + 2 H2O (R00036, EC 4.2.1.24). Catalysed by porphobilinogen synthase: DM558_00095.
5. Porphobilinogen <=> Hydroxymethylbilane. 4 Porphobilinogen + H2O <=> Hydroxymethylbilane + 4 Ammonia (R00084, EC 2.5.1.61). Catalysed by hydroxymethylbilane synthase: DM558_00615.
6. Hydroxymethylbilane <=> Uroporphyrinogen III. Hydroxymethylbilane <=> Uroporphyrinogen III + H2O (R03165, EC 4.2.1.75). Catalysed by uroporphyrinogen-III synthase: DM558_00610.
7. Uroporphyrinogen III <=> Coproporphyrinogen III. Uroporphyrinogen III <=> Coproporphyrinogen III + 4 CO2 (R03197, EC 4.1.1.37). Catalysed by uroporphyrinogen decarboxylase: DM558_13120.
8. Coproporphyrinogen III <=> Protoporphyrinogen IX. Coproporphyrinogen III + Oxygen <=> Protoporphyrinogen IX + 2 CO2 + 2 H2O (R03220, EC 1.3.3.3). Catalysed by coproporphyrinogen III oxidase: DM558_11960. Alternatively: Coproporphyrinogen III + 2 S-Adenosyl-L-methionine <=> Protoporphyrinogen IX + 2 CO2 + 2 L-Methionine + 2 5'-Deoxyadenosine (R06895, EC 1.3.98.3). Catalysed by oxygen-independent coproporphyrinogen III oxidase: DM558_11125, hemN (DM558_11825).
9. Protoporphyrinogen IX <=> Protoporphyrin. Protoporphyrinogen IX + 3 Quinone <=> Protoporphyrin + 3 Hydroquinone (R09489, EC 1.3.5.3). Catalysed by menaquinone-dependent protoporphyrinogen oxidase: DM558_07955.
10. Protoporphyrin <=> Heme. Protoporphyrin + Fe2+ <=> Heme + 2 H+ (R00310, EC 4.98.1.1). Catalysed by protoporphyrin/coproporphyrin ferrochelatase: DM558_03560.

## Riboflavin biosynthesis, plants and bacteria, GTP => riboflavin/FMN/FAD (module M00125, partly present)
1. GTP <=> 2,5-Diamino-6-(5-phospho-D-ribosylamino)pyrimidin-4(3H)-one. GTP + 4 H2O <=> Formate + 2,5-Diamino-6-(5-phospho-D-ribosylamino)pyrimidin-4(3H)-one + 2 Orthophosphate (R00425, EC 3.5.4.25). Catalysed by GTP cyclohydrolase II: ribA (DM558_13200); 3,4-dihydroxy 2-butanone 4-phosphate synthase / GTP cyclohydrolase II: ribB (DM558_00710).
2. 2,5-Diamino-6-(5-phospho-D-ribosylamino)pyrimidin-4(3H)-one <=> 5-Amino-6-(5'-phosphoribosylamino)uracil. 2,5-Diamino-6-(5-phospho-D-ribosylamino)pyrimidin-4(3H)-one + H2O <=> 5-Amino-6-(5'-phosphoribosylamino)uracil + Ammonia (R03459, EC 3.5.4.26). Catalysed by diaminohydroxyphosphoribosylaminopyrimidine deaminase / 5-amino-6-(5-phosphoribosylamino)uracil reductase: ribD (DM558_15225).
3. 5-Amino-6-(5'-phosphoribosylamino)uracil <=> 5-Amino-6-(5'-phospho-D-ribitylamino)uracil. 5-Amino-6-(5'-phospho-D-ribitylamino)uracil + NADP+ <=> 5-Amino-6-(5'-phosphoribosylamino)uracil + NADPH + H+ (R03458, EC 1.1.1.193). Catalysed by diaminohydroxyphosphoribosylaminopyrimidine deaminase / 5-amino-6-(5-phosphoribosylamino)uracil reductase: ribD.
4. 5-Amino-6-(5'-phospho-D-ribitylamino)uracil <=> 5-Amino-6-(1-D-ribitylamino)uracil. Reaction R07280. No gene is listed for this step.
5. New starting compound: D-Ribulose 5-phosphate <=> L-3,4-Dihydroxybutan-2-one 4-phosphate. D-Ribulose 5-phosphate <=> L-3,4-Dihydroxybutan-2-one 4-phosphate + Formate (R07281, EC 4.1.99.12). Catalysed by 3,4-dihydroxy 2-butanone 4-phosphate synthase: ribB (DM558_11875); 3,4-dihydroxy 2-butanone 4-phosphate synthase / GTP cyclohydrolase II: ribB.
6. 5-Amino-6-(1-D-ribitylamino)uracil + L-3,4-Dihydroxybutan-2-one 4-phosphate <=> 6,7-Dimethyl-8-(D-ribityl)lumazine. 5-Amino-6-(1-D-ribitylamino)uracil + L-3,4-Dihydroxybutan-2-one 4-phosphate <=> 6,7-Dimethyl-8-(D-ribityl)lumazine + 2 H2O + Orthophosphate (R04457, EC 2.5.1.78). Catalysed by 6,7-dimethyl-8-ribityllumazine synthase: DM558_00715.
7. 6,7-Dimethyl-8-(D-ribityl)lumazine <=> Riboflavin. 2 6,7-Dimethyl-8-(D-ribityl)lumazine <=> Riboflavin + 5-Amino-6-(1-D-ribitylamino)uracil (R00066, EC 2.5.1.9). Catalysed by riboflavin synthase: DM558_03105.
8. Riboflavin <=> FMN. ATP + Riboflavin <=> ADP + FMN (R00549, EC 2.7.1.26). Catalysed by riboflavin kinase / FMN adenylyltransferase: DM558_00160.
9. FMN <=> FAD. ATP + FMN <=> Diphosphate + FAD (R00161, EC 2.7.7.2). Catalysed by riboflavin kinase / FMN adenylyltransferase: DM558_00160.

## C5 isoprenoid biosynthesis, non-mevalonate pathway (module M00096, partly present)
1. D-Glyceraldehyde 3-phosphate + Pyruvate <=> 1-Deoxy-D-xylulose 5-phosphate. Pyruvate + D-Glyceraldehyde 3-phosphate <=> 1-Deoxy-D-xylulose 5-phosphate + CO2 (R05636, EC 2.2.1.7). Catalysed by 1-deoxy-D-xylulose-5-phosphate synthase: DM558_00140.
2. 1-Deoxy-D-xylulose 5-phosphate <=> 2-C-Methyl-D-erythritol 4-phosphate. 2-C-Methyl-D-erythritol 4-phosphate + NADP+ <=> 1-Deoxy-D-xylulose 5-phosphate + NADPH + H+ (R05688, EC 1.1.1.267). Catalysed by 1-deoxy-D-xylulose-5-phosphate reductoisomerase: DM558_13395.
3. 2-C-Methyl-D-erythritol 4-phosphate <=> 4-(Cytidine 5'-diphospho)-2-C-methyl-D-erythritol. 2-C-Methyl-D-erythritol 4-phosphate + CTP <=> 4-(Cytidine 5'-diphospho)-2-C-methyl-D-erythritol + Diphosphate (R05633, EC 2.7.7.60). Catalysed by 2-C-methyl-D-erythritol 4-phosphate cytidylyltransferase: DM558_11765.
4. 4-(Cytidine 5'-diphospho)-2-C-methyl-D-erythritol <=> 2-Phospho-4-(cytidine 5'-diphospho)-2-C-methyl-D-erythritol. 4-(Cytidine 5'-diphospho)-2-C-methyl-D-erythritol + ATP <=> 2-Phospho-4-(cytidine 5'-diphospho)-2-C-methyl-D-erythritol + ADP (R05634, EC 2.7.1.148). Catalysed by 4-diphosphocytidyl-2-C-methyl-D-erythritol kinase: DM558_13840.
5. 2-Phospho-4-(cytidine 5'-diphospho)-2-C-methyl-D-erythritol <=> 2-C-Methyl-D-erythritol 2,4-cyclodiphosphate. 2-Phospho-4-(cytidine 5'-diphospho)-2-C-methyl-D-erythritol <=> 2-C-Methyl-D-erythritol 2,4-cyclodiphosphate + CMP (R05637, EC 4.6.1.12). Catalysed by 2-C-methyl-D-erythritol 2,4-cyclodiphosphate synthase: DM558_00010.
6. 2-C-Methyl-D-erythritol 2,4-cyclodiphosphate <=> 1-Hydroxy-2-methyl-2-butenyl 4-diphosphate. 2-C-Methyl-D-erythritol 2,4-cyclodiphosphate + 2 Reduced ferredoxin <=> 1-Hydroxy-2-methyl-2-butenyl 4-diphosphate + H2O + 2 Oxidized ferredoxin (R08689, EC 1.17.7.1). Catalysed by (E)-4-hydroxy-3-methylbut-2-enyl-diphosphate synthase: DM558_05885. Alternatively: 1-Hydroxy-2-methyl-2-butenyl 4-diphosphate + H2O + Oxidized flavodoxin <=> 2-C-Methyl-D-erythritol 2,4-cyclodiphosphate + Reduced flavodoxin (R10859, EC 1.17.7.3). Catalysed by (E)-4-hydroxy-3-methylbut-2-enyl-diphosphate synthase: DM558_05885.
7. 1-Hydroxy-2-methyl-2-butenyl 4-diphosphate <=> Isopentenyl diphosphate. 1-Hydroxy-2-methyl-2-butenyl 4-diphosphate + 2 Reduced ferredoxin + 2 H+ <=> Isopentenyl diphosphate + 2 Oxidized ferredoxin + H2O (R05884, EC 1.17.7.4). Catalysed by 4-hydroxy-3-methylbut-2-en-1-yl diphosphate reductase: DM558_09655.
8. Isopentenyl diphosphate <=> Dimethylallyl diphosphate. Reaction R01123. No gene is listed for this step.

## Lysine biosynthesis, DAP aminotransferase pathway, aspartate => lysine (module M00527, partly present)
1. L-Aspartate <=> 4-Phospho-L-aspartate. Reaction R00480 (DM558_06590), as in step 1 of module M00018.
2. 4-Phospho-L-aspartate <=> L-Aspartate 4-semialdehyde. Reaction R02291 (asd), as in step 2 of module M00018.
3. L-Aspartate 4-semialdehyde <=> (2S,4S)-4-Hydroxy-2,3,4,5-tetrahydrodipicolinate. L-Aspartate 4-semialdehyde + Pyruvate <=> (2S,4S)-4-Hydroxy-2,3,4,5-tetrahydrodipicolinate + H2O (R10147, EC 4.3.3.7). Catalysed by 4-hydroxy-tetrahydrodipicolinate synthase: DM558_03670, DM558_15295.
4. (2S,4S)-4-Hydroxy-2,3,4,5-tetrahydrodipicolinate <=> 2,3,4,5-Tetrahydrodipicolinate. 2,3,4,5-Tetrahydrodipicolinate + NAD+ + H2O <=> (2S,4S)-4-Hydroxy-2,3,4,5-tetrahydrodipicolinate + NADH + H+ (R04198, EC 1.17.1.8). Catalysed by 4-hydroxy-tetrahydrodipicolinate reductase: DM558_13115. Alternatively: 2,3,4,5-Tetrahydrodipicolinate + NADP+ + H2O <=> (2S,4S)-4-Hydroxy-2,3,4,5-tetrahydrodipicolinate + NADPH + H+ (R04199, EC 1.17.1.8). Catalysed by 4-hydroxy-tetrahydrodipicolinate reductase: DM558_13115.
5. 2,3,4,5-Tetrahydrodipicolinate <=> LL-2,6-Diaminoheptanedioate. Reaction R07613. No gene is listed for this step.
6. LL-2,6-Diaminoheptanedioate <=> meso-2,6-Diaminoheptanedioate (R02735, EC 5.1.1.7). Catalysed by diaminopimelate epimerase: DM558_11445.
7. meso-2,6-Diaminoheptanedioate <=> L-Lysine. meso-2,6-Diaminoheptanedioate <=> L-Lysine + CO2 (R00451, EC 4.1.1.20). Catalysed by diaminopimelate decarboxylase: lysA (DM558_11440).

## Siroheme biosynthesis, glutamyl-tRNA => siroheme (module M00846, partly present)
1. L-Glutamyl-tRNA(Glu) <=> (S)-4-Amino-5-oxopentanoate. Reaction R04109. No gene is listed for this step.
2. (S)-4-Amino-5-oxopentanoate <=> 5-Aminolevulinate. Reaction R02272. No gene is listed for this step.
3. 5-Aminolevulinate <=> Porphobilinogen. Reaction R00036 (DM558_00095), as in step 4 of module M00121.
4. Porphobilinogen <=> Hydroxymethylbilane. Reaction R00084 (DM558_00615), as in step 5 of module M00121.
5. Hydroxymethylbilane <=> Uroporphyrinogen III. Reaction R03165 (DM558_00610), as in step 6 of module M00121.
6. Uroporphyrinogen III <=> Precorrin 2. 2 S-Adenosyl-L-methionine + Uroporphyrinogen III <=> 2 S-Adenosyl-L-homocysteine + Precorrin 2 (R03194, EC 2.1.1.107). Catalysed by uroporphyrin-III C-methyltransferase / precorrin-2 dehydrogenase / sirohydrochlorin ferrochelatase: cobA (DM558_07965); uroporphyrin-III C-methyltransferase: cobA (DM558_03310); uroporphyrin-III C-methyltransferase: DM558_00605.
7. Precorrin 2 <=> Sirohydrochlorin. Precorrin 2 + NAD+ <=> Sirohydrochlorin + NADH + H+ (R03947, EC 1.3.1.76). Catalysed by uroporphyrin-III C-methyltransferase / precorrin-2 dehydrogenase / sirohydrochlorin ferrochelatase: cobA; precorrin-2 dehydrogenase: DM558_03255.
8. Sirohydrochlorin <=> Siroheme. Siroheme + 2 H+ <=> Fe2+ + Sirohydrochlorin (R02864, EC 4.99.1.4). Catalysed by uroporphyrin-III C-methyltransferase / precorrin-2 dehydrogenase / sirohydrochlorin ferrochelatase: cobA.

## Ornithine-ammonia cycle (module M00978, partly present)
1. Ammonia <=> L-Glutamine. ATP + L-Glutamate + Ammonia <=> ADP + Orthophosphate + L-Glutamine (R00253, EC 6.3.1.2). Catalysed by glutamine synthetase: DM558_10400.
2. L-Glutamine <=> Carbamoyl phosphate. 2 ATP + L-Glutamine + HCO3- + H2O <=> 2 ADP + Orthophosphate + L-Glutamate + Carbamoyl phosphate (R00575, EC 6.3.5.5). Catalysed by carbamoyl-phosphate synthase large subunit: DM558_09530; carbamoyl-phosphate synthase small subunit: DM558_09540.
3. Carbamoyl phosphate <=> L-Citrulline. Carbamoyl phosphate + L-Ornithine <=> Orthophosphate + L-Citrulline (R01398, EC 2.1.3.3). Catalysed by ornithine carbamoyltransferase: argF (DM558_07220).
4. L-Citrulline <=> N-(L-Arginino)succinate. ATP + L-Citrulline + L-Aspartate <=> AMP + Diphosphate + N-(L-Arginino)succinate (R01954, EC 6.3.4.5). Catalysed by argininosuccinate synthase: DM558_11985.
5. N-(L-Arginino)succinate <=> L-Arginine. N-(L-Arginino)succinate <=> Fumarate + L-Arginine (R01086, EC 4.3.2.1). Catalysed by argininosuccinate lyase: argH (DM558_10705).
6. L-Arginine <=> CO2 + Ammonia. Reaction R13308. No gene is listed for this step.

## Glyoxylate cycle (module M00012, partly present)
1. Acetyl-CoA + Oxaloacetate <=> Citrate. Citrate + CoA <=> Acetyl-CoA + H2O + Oxaloacetate (R00351, EC 2.3.3.1). Catalysed by citrate synthase: DM558_08870.
2. Citrate <=> cis-Aconitate. Citrate <=> cis-Aconitate + H2O (R01325, EC 4.2.1.3). Catalysed by aconitate hydratase 2 / 2-methylisocitrate dehydratase: acnB (DM558_10370).
3. cis-Aconitate <=> Isocitrate. Isocitrate <=> cis-Aconitate + H2O (R01900, EC 4.2.1.3). Catalysed by aconitate hydratase 2 / 2-methylisocitrate dehydratase: acnB.
4. Isocitrate <=> Glyoxylate. Reaction R00479. No gene is listed for this step.
5. Acetyl-CoA + Glyoxylate => (S)-Malate. Reaction R00472 or R00473 then R10612. No gene is listed for this step.
6. (S)-Malate <=> Oxaloacetate. (S)-Malate + NAD+ <=> Oxaloacetate + NADH + H+ (R00342, EC 1.1.1.37). Catalysed by malate dehydrogenase: DM558_01225.

## C10-C20 isoprenoid biosynthesis, bacteria (module M00364, partly present)
1. Dimethylallyl diphosphate + Isopentenyl diphosphate <=> Geranyl diphosphate. Dimethylallyl diphosphate + Isopentenyl diphosphate <=> Diphosphate + Geranyl diphosphate (R01658, EC 2.5.1.1). Catalysed by geranylgeranyl diphosphate synthase, type II: DM558_05770.
2. Geranyl diphosphate + Isopentenyl diphosphate <=> trans,trans-Farnesyl diphosphate. Geranyl diphosphate + Isopentenyl diphosphate <=> Diphosphate + trans,trans-Farnesyl diphosphate (R02003, EC 2.5.1.10). Catalysed by geranylgeranyl diphosphate synthase, type II: DM558_05770.
3. trans,trans-Farnesyl diphosphate + Isopentenyl diphosphate <=> Geranylgeranyl diphosphate. trans,trans-Farnesyl diphosphate + Isopentenyl diphosphate <=> Diphosphate + Geranylgeranyl diphosphate (R02061, EC 2.5.1.29). Catalysed by geranylgeranyl diphosphate synthase, type II: DM558_05770.

## Further reactions
- Acetyl-CoA <=> Acetoacetyl-CoA. 2 Acetyl-CoA <=> CoA + Acetoacetyl-CoA (R00238, EC 2.3.1.9). Catalysed by acetyl-CoA C-acetyltransferase: DM558_00840.
- trans-Anhydromevalonate 5-phosphate <=> Isopentenyl phosphate. trans-Anhydromevalonate 5-phosphate <=> Isopentenyl phosphate + CO2 (R12895, EC 4.1.1.126). Catalysed by flavin prenyltransferase: DM558_13505.
- 2-Phosphoglycolate <=> Glycolate. 2-Phosphoglycolate + H2O <=> Glycolate + Orthophosphate (R01334, EC 3.1.3.18). Catalysed by phosphoglycolate phosphatase: DM558_11855, DM558_12735.
- Hydrogen peroxide <=> Oxygen. 2 Hydrogen peroxide <=> Oxygen + 2 H2O (R00009, EC 1.11.1.6). Catalysed by catalase: DM558_05315.
- Glyoxylate + L-Glutamate <=> 2-Oxoglutarate + Glycine. Glycine + 2-Oxoglutarate <=> Glyoxylate + L-Glutamate (R00372, EC 2.6.1.-). Catalysed by 2-aminoadipate transaminase: DM558_07875.
- Glycine <=> L-Serine. 5,10-Methylenetetrahydrofolate + Glycine + H2O <=> Tetrahydrofolate + L-Serine (R00945, EC 2.1.2.1). Catalysed by glycine hydroxymethyltransferase: DM558_02945.
- Glycine <=> Ammonia. Glycine + Tetrahydrofolate + NAD+ <=> 5,10-Methylenetetrahydrofolate + Ammonia + CO2 + NADH + H+ (R01221, EC 1.4.1.27). Catalysed by dihydrolipoyl dehydrogenase: lpdA (DM558_08295); glycine cleavage system T protein (aminomethyltransferase): gcvT (DM558_11425); glycine cleavage system H protein: gcvH (DM558_11420).
- 1,4-Dihydroxy-2-naphthoate + all-trans-Polyprenyl diphosphate <=> Demethylmenaquinol. all-trans-Polyprenyl diphosphate + 1,4-Dihydroxy-2-naphthoate <=> Demethylmenaquinol + Diphosphate + CO2 (R10757, EC 2.5.1.74). Catalysed by 1,4-dihydroxy-2-naphthoate polyprenyltransferase: menA (DM558_14210).
